Purine catabolism in Corynebacterium ulcerans 809
Subsystem of AGORA2 Corynebacterium ulcerans 809, a genome-scale metabolic model of Corynebacterium ulcerans 809, version 2.01. It holds 8 reactions and 8 genes.

- 5-amino-1-(5-phospho-D-ribosyl)imidazole-4-carboxylate + proton -> 5-amino-1-(5-phospho-D-ribosyl)imidazole + Carbon dioxide in the cytosol. 5aizc decarboxylase (EC 4.1.1.21), encoded by (g.3796.peg.1582 and g.3796.peg.1485) or g.3796.peg.1485 or g.3796.peg.1582.
- Adenosine + Water -> Adenine + D-ribose in the cytosol. adenosine hydrolase (EC 3.2.2.8), encoded by (g.3796.peg.211 or g.3796.peg.1725) or g.3796.peg.1412.
- 2-deoxyadenosine + hydrogenphosphate <-> 2-Deoxy-D-ribose 1-phosphate + Adenine in the cytosol. Purine-Nucleoside Phosphorylase (Deoxyadenosine) (EC 2.4.2.1), encoded by g.3796.peg.1891.
- Deoxyguanosine + hydrogenphosphate <-> 2-Deoxy-D-ribose 1-phosphate + Guanine in the cytosol. Purine-Nucleoside Phosphorylase (Deoxyguanosine) (EC 2.4.2.1, 2.4.2.4), encoded by g.3796.peg.1891.
- Deoxyinosine + hydrogenphosphate <-> 2-Deoxy-D-ribose 1-phosphate + Hypoxanthine in the cytosol. Purine-Nucleoside Phosphorylase (Deoxyinosine) (EC 2.4.2.1, 2.4.2.4), encoded by g.3796.peg.1891.
- Inosine + hydrogenphosphate <-> Hypoxanthine + alpha-D-Ribose 1-phosphate in the cytosol. Purine-Nucleoside Phosphorylase (Inosine) (EC 2.4.2.1, 2.4.2.15), encoded by g.3796.peg.1891.
- Guanosine + hydrogenphosphate <-> Guanine + alpha-D-Ribose 1-phosphate in the cytosol. Purine-Nucleoside Phosphorylase (Guanosine) (EC 2.4.2.1, 2.4.2.15), encoded by g.3796.peg.1891.
- Diphosphate + Xanthosine 5-phosphate <-> 5-Phospho-alpha-D-ribose 1-diphosphate + Xanthine in the cytosol. Xanthine phosphoribosyltransferase, reversible (EC 2.4.2.22, 2.4.2.8), encoded by g.3796.peg.1529 or g.3796.peg.1628.